Onthocola_B_stercoravium_corn_gapFilled_adapted (ParkinsonLab/Chicken_microbiome): ppGpp biosynthesis
Organism: an organism or community that the file does not name
3 reactions and 2 genes.

1. ATP:GTP 3'-diphosphotransferase (rxn00303_c0), EC 2.7.6.5
   ATP + GTP => 2 H+ + AMP + Guanosine 5'-triphosphate,3'-diphosphate  (cytosol)
   Genes: k141_162_17816_15897
   KEGG R00429; MetaNetX MNXR100457

2. GDP diphosphokinase (rxn08598_c0), EC 2.7.6.5
   ATP + GDP => 2 H+ + Guanosine 3',5'-bis(diphosphate) + AMP  (cytosol)
   Genes: k141_162_17816_15897
   MetaNetX MNXR100088

3. guanosine-3',5'-bis(diphosphate) 3'-diphosphohydrolase (rxn00242_c0), EC 3.1.7.2
   H2O + Guanosine 3',5'-bis(diphosphate) => PPi + GDP  (cytosol)
   Genes: k141_162_17789_15741
   KEGG R00336; MetaNetX MNXR103109